SRR9220787.asm1 (Gibbons-Lab/2021_microbiome_course_data): genome-scale metabolic model of an organism or community that the file does not name
File SRR9220787.asm1.xml.gz in the GitHub repository Gibbons-Lab/2021_microbiome_course_data.
Description: This model was built with CarveMe version 1.5.1

The model has 4068 reactions, 2244 metabolites and 1603 genes. Metabolites by compartment: cytosol 1304, periplasm 478, extracellular space 462.
The model file names no subsystems; reactions are grouped by the subsystem or pathway that their identifiers have in BiGG, VMH, KEGG or MetaCyc, so a group may be only a fragment of its pathway.

Subsystems (reactions, genes):
- Exchange and demand reactions: 459, 0
- Transport, Inner Membrane: 406, 334
- Transport, Outer Membrane Porin: 286, 11
- Transport: 229, 246
- Alternate Carbon Metabolism: 211, 254
- Cofactor and Prosthetic Group Biosynthesis: 165, 191
- Glycerophospholipid metabolism: 163, 29
- Nucleotide Salvage Pathway: 151, 130
- Fatty Acid Metabolism: 141, 17
- Inorganic Ion Transport and Metabolism: 110, 111
- PHAs Metabolism: 96, 4
- Transport, Outer Membrane: 93, 27
- Transport, extracellular: 66, 76
- Oxidative Phosphorylation: 60, 119
- Arginine and proline metabolism: 58, 55
- Membrane Lipid Metabolism: 57, 23
- Reactions with no subsystem: 56, 49
- Cell Envelope Biosynthesis: 53, 39
- Nucleotide Metabolism: 48, 20
- Amino Acid Metabolism: 45, 20
- Murein Recycling: 38, 46
- Glycolysis / Gluconeogenesis: 32, 60
- Methionine Metabolism: 32, 27
- Purine and Pyrimidine Biosynthesis: 31, 35
- Nitrogen metabolism: 29, 36
- Tyrosine, Tryptophan, and Phenylalanine Metabolism: 25, 35
- Valine, leucine, and isoleucine metabolism: 24, 31
- Transport, ABC system: 23, 27
- Cofactor and Prosthetic Group Metabolism: 22, 28
- Alternate Carbon and Nitrogen source, Amines and Polyamines Metabolism: 21, 13
- Cysteine Metabolism: 20, 38
- Pyruvate metabolism: 20, 43
- Amino acids and related molecules: 20, 20
- Citric Acid Cycle: 19, 41
- Transport, solvent extrusion: 19, 10
- Carbohydrates and related molecules: 18, 15
- Threonine and Lysine Metabolism: 18, 31
- Glycine and Serine Metabolism: 17, 29
- Butanoate metabolism: 17, 26
- Folate Metabolism: 17, 23
- Histidine metabolism: 15, 14
- Pentose phosphate pathway: 15, 26
- Murein Biosynthesis: 15, 19
- Alternate Carbon and Nitrogen source, Dipeptide Metabolism: 14, 2
- Starch and sucrose metabolism: 13, 13
- ATP-driven transport: 13, 17
- Valine, leucine and isoleucine degradation: 12, 19
- 4 hydroxyphenylacetate catabolism: 11, 9
- Energy Production and Conversion: 11, 9
- Purine metabolism: 11, 10
- Alanine and Aspartate Metabolism: 11, 20
- Lysine metabolism: 11, 11
- Iron uptake and metabolism: 11, 11
- Xenobiotic tolerance: 11, 6
- Carbohydrate Metabolism: 10, 8
- Lipids: 10, 12
- Alternate Carbon and Nitrogen source, D Amino acids Metabolism: 9, 2
- Aromatic Compounds Degradation, Toluene Pathway: 9, 1
- Fructose and mannose metabolism: 9, 14
- Glutamate metabolism: 9, 22
- Central Metabolism: 8, 12
- Methylglyoxal Metabolism: 8, 18
- Fatty Acid Degradation: 8, 10
- Vitamins and Cofactor Biosynthesis: 8, 6
- Lipid Metabolism: 8, 7
- Phenylalanine, tyrosine and tryptophan biosynthesis: 8, 9
- Glycine, serine and threonine metabolism: 8, 15
- Secondary transporters: 8, 10
- Pyrimidine metabolism: 8, 7
- Phosphate and sulfur: 8, 3
- Anaplerotic Reactions: 8, 11
- Metabolite Repair: 8, 2
- Alternate Carbon, Levulinate Metabolism: 7, 2
- Lysine biosynthesis: 7, 5
- Nucleotides: 7, 7
- Energy Metabolism: 7, 15
- Fatty acid activation: 7, 6
- Aromatic Compounds Degradation, B Ketoadipate pathway: 6, 8
- Glyoxylate Metabolism: 6, 11
- Aromatic Compounds Degradation, Nicotinic acid pathway: 6, 3
- Heavy Metal Tolerance: 6, 3
- Aromatic Compound degradation: 6, 6
- Terpenoid backbone biosynthesis: 6, 4
- NAD Metabolism: 6, 7
- Polyprenyl Metabolism: 6, 4
- Aromatic Acid Breakdown: 5, 10
- Nucleotides and nucleic acids: 5, 5
- Propanoate metabolism: 5, 4
- Redox Metabolism: 5, 9
- Tryptophan metabolism: 5, 9
- PEP-dependent transporter: 5, 15
- Membrane bioenergetics: 5, 17
- Glyoxylate and dicarboxylate metabolism: 5, 12
- Folate biosynthesis: 5, 5
- Pyrimidine catabolism: 5, 3
- Tyrosine metabolism: 5, 3
- Alternate Carbon and Nitrogen source, Nucleotide Metabolism: 4, 2
- Selenoamino acid metabolism: 4, 6
- Transport of unknown mechanism: 4, 1
- TCA cycle: 4, 8
- Glycerolipid metabolism: 4, 13
- Sulfur metabolism: 4, 5
- Sterol Biosynthesis: 4, 1
- Fatty acid synthesis: 4, 7
- Xylan Metabolism: 4, 1
- Phenylalanine metabolism: 4, 8
- Riboflavin metabolism: 3, 7
- Phosphonate and phosphinate metabolism: 3, 1
- Thiamine metabolism: 3, 2
- Purine metabolism (De novo): 3, 4
- Vitamin B12 and protoheme metabolism: 3, 2
- Other Amino Acid Metabolism: 3, 4
- Nicotinate and nicotinamide metabolism: 3, 2
- Cell Envelope Biosynthesis, Cellulose Metabolism: 3, 5
- Lysine degradation: 3, 4
- Galactose metabolism: 3, 2
- One carbon pool by folate: 3, 5
- Oxidoreduction of electron transfer metabolites: 3, 5
- Alternate Carbon source: 3, 5
- Glutathione metabolism: 3, 4
- Respiratory chain: 3, 11
- Inorganic polyphosphates metabolism: 3, 2
- Channel-type facilitator: 3, 10
- Cell Wall/Membrane/Envelope Metabolism: 3, 3
- Inositol phosphate metabolism: 3, 3
- 1 2 Propanediol Catabolism: 2, 8
- Alternate Carbon: 2, 2
- Glycolysis: 2, 2
- Pantothenate and CoA biosynthesis: 2, 2
- Ubiquinone and other terpenoid-quinone biosynthesis: 2, 2
- Benzoate degradation: 2, 3
- penicillin breakdown: 2, 4
- Coenzymes and prosthetic groups: 2, 2
- Stickland Reaction: 2, 2
- beta-Alanine metabolism: 2, 2
- Alternate Carbon and Nitrogen source, Ectoine Metabolism: 2, 2
- ROS Detoxification: 2, 4
- Glycerolipid Synthesis: 2, 2
- Sulfite metabolism: 2, 4
- Aromatic Compounds Degradation, Phenylacetyl CoA Catabolom: 2, 1
- Phenylacetyl-CoA pathway: 2, 5
- Putative Transporters: 2, 2
- Glucan Metabolism: 2, 1
- Mannitol Metabolism: 2, 1
- Nitrite metabolism: 2, 2
- Biomass and maintenance functions: 2, 2
- Gluconeogenesis: 2, 4
- Vitamin B6 metabolism: 2, 3
- Aminosugar metabolism: 2, 3
- Alanine, aspartate and glutamate metabolism: 1, 2
- Urea cycle and metabolism of amino groups: 1, 1
- Cofactor and Prosthetic Group Biosynthesis, Thiamine Metabolism: 1, 0
- PHB byosynthesis: 1, 1
- Aminosugars metabolism: 1, 1
- Amino acid metabolism: Valine, Leucine and Isoleucine biosynthesis: 1, 3
- Alternate Carbon, Butanediol Metabolism: 1, 2
- Vitamins & Cofactor Biosynthesis: 1, 0
- IMP Biosynthesis: 1, 2
- Ubiquinone Biosynthesis: 1, 1
- Cofactor and Prosthetic Group Biosynthesis, Pantothenate and CoA Biosynthesis: 1, 1
- Urea cycle/amino group metabolism: 1, 1
- ARG transport: 1, 1
- Carbon metabolism: 1, 2
- UTP/CTP de novo Synthesis: 1, 1
- Alternate Carbon, Ascorbate and Aldarate Metabolism: 1, 1
- Methionine Salvage: 1, 0
- Methane metabolism: 1, 11
- Photosynthesis: 1, 2
- Cholesterol metabolism: 1, 3
- Calvin cycle/Pentose phosphate pathway: 1, 1
- Hydrogen production: 1, 2
- Teichoic acid biosynthesis: 1, 1
- Citrate cycle (TCA cycle): 1, 1
- Fatty acid elongation: 1, 7
- Laminarine Metabolism: 1, 1
- Membrane Metabolism: 1, 2
- Cofactor and Prosthetic Group Biosynthesis, Terpenoid backbone biosynthesis: 1, 1
- Inositol Metabolism: 1, 1
- Cofactor biosynthesis: Folate biosynthesis: 1, 1
- Other: 1, 0
- NO3 transport: 1, 2
- Porphyrin and chlorophyll metabolism: 1, 1
- Pyruvate metabolism/TCA Reactions: 1, 1
- Glyoxylate Biosynthesis: 1, 0
- Aromatic Compounds Degradation, Homogentisate pathway: 1, 0
- Phosphonate and phosphate metabolism: 1, 2
- CoA Biosynthesis: 1, 1
- Translation: 1, 2
- Raffinose Metabolism: 1, 1
- superoxide radicals degradation: 1, 1
- FUM transport: 1, 1
- Sulfur Cysteine and methionine metabolism: 1, 1
- UREA CYCLE: 1, 1

Biomass reaction Biomass reaction: 0.000223 10-Formyltetrahydrofolate + 0.513689 L-Alanine + 0.000223 S-Adenosyl-L-methionine + 0.295792 L-Arginine + 0.241055 L-Asparagine + 0.241055 L-Aspartate + 54.1248 ATP + 0.005205 Calcium + 0.005205 Chloride + 0.000576 Coenzyme A + 0.0001 Co2+ + 0.133508 CTP + 0.000709 Copper + 0.09158 L-Cysteine + 0.026166 DATP + 0.027017 DCTP + 0.027017 DGTP + 0.026166 DTTP + 0.000223 Flavin adenine dinucleotide oxidized + 0.006715 Fe2+ + 0.007808 Iron (Fe3+) + 0.26316 L-Glutamine + 0.26316 L-Glutamate + 0.612638 Glycine + 0.215096 GTP + 48.6015 H2O + 0.094738 L-Histidine + 0.290529 L-Isoleucine + 0.195193 Potassium + 0.450531 L-Leucine + 0.343161 L-Lysine + 0.153686 L-Methionine + 0.008675 Magnesium + 0.000223 5,10-Methylenetetrahydrofolate + 0.000691 Manganese + 0.0001 Menaquinol 8 + 0.001831 Nicotinamide adenine dinucleotide + 0.000447 Nicotinamide adenine dinucleotide phosphate + 0.185265 L-Phenylalanine + 0.221055 L-Proline + 0.000223 Pyridoxal 5'-phosphate + 0.000223 Riboflavin C17H20N4O6 + 0.215792 L-Serine + 0.004338 Sulfate + 0.000223 5,6,7,8-Tetrahydrofolate + 0.000223 Thiamine diphosphate + 0.253687 L-Threonine + 0.056843 L-Tryptophan + 0.137896 L-Tyrosine + 0.1 Undecaprenyl-diphospho-N-acetylmuramoyl-(N-acetylglucosamine)-L-ala-D-glu-meso-2,6-diaminopimeloyl-D-ala-D-ala + 0.144104 UTP + 0.423162 L-Valine + 0.000341 Zinc => 53.95 ADP + 53.95 H+ + 53.9457 Phosphate + 0.773903 Diphosphate